ModelinRefCondition_dscl (SystemsBioinformatics/cbmpy): Transport, Inner Membrane
Organism: an organism or community that the file does not name
23 reactions.
The model file names no subsystems; reactions are grouped by the subsystem or pathway that their identifiers have in BiGG, VMH, KEGG or MetaCyc, so a group may be only a fragment of its pathway.

1. Na+/glutamate symport (periplasm)
   L-Glutamate [periplasm] + Sodium [periplasm] => L-Glutamate [cytosol] + Sodium [cytosol]

2. hydrogen transport
   H2 [periplasm] <=> H2 [cytosol]

3. manganese (Mn+2) transport in via proton symport (periplasm)
   H+ [periplasm] + Mn2+ [periplasm] => H+ [cytosol] + Mn2+ [cytosol]

4. Bicarbonate transport via ABC system (periplasm)
   ATP [cytosol] + H2O [cytosol] + Bicarbonate [periplasm] => ADP [cytosol] + H+ [cytosol] + Bicarbonate [cytosol] + Phosphate [cytosol]

5. Bicarbonate transport (Na/HCO3 cotransport periplasme)
   Sodium [periplasm] + Bicarbonate [periplasm] => Bicarbonate [cytosol] + Sodium [cytosol]

6. L-histidine transport via ABC system (periplasm), EC 3.6.3.21
   ATP [cytosol] + H2O [cytosol] + L-Histidine [periplasm] => ADP [cytosol] + H+ [cytosol] + Phosphate [cytosol] + L-Histidine [cytosol]

7. putrescine transport in via proton symport
   H+ [periplasm] + Putrescine [periplasm] => H+ [cytosol] + Putrescine [cytosol]

8. L-proline transport via ABC system (periplasm)
   ATP [cytosol] + H2O [cytosol] + L-Proline [periplasm] => ADP [cytosol] + H+ [cytosol] + Phosphate [cytosol] + L-Proline [cytosol]

9. acetate reversible transport via proton symport (periplasm)
   H+ [periplasm] + Acetate [periplasm] <=> H+ [cytosol] + Acetate [cytosol]

10. L-alanine transport via ABC system (periplasm)
   ATP [cytosol] + H2O [cytosol] + L-Alanine [periplasm] => ADP [cytosol] + H+ [cytosol] + Phosphate [cytosol] + L-Alanine [cytosol]

11. D-glucose transport in via proton symport (periplasm)
   H+ [periplasm] + D-Glucose [periplasm] <=> D-Glucose [cytosol] + H+ [cytosol]

12. putrescine transport via ABC system (periplasm), EC 3.6.3.31
   ATP [cytosol] + H2O [cytosol] + Putrescine [periplasm] => ADP [cytosol] + H+ [cytosol] + Phosphate [cytosol] + Putrescine [cytosol]

13. L-leucine transport via ABC system (periplasm)
   ATP [cytosol] + H2O [cytosol] + L-Leucine [periplasm] => ADP [cytosol] + H+ [cytosol] + Phosphate [cytosol] + L-Leucine [cytosol]

14. CO2 transport via diffusion ( cytosol to periplasm )
   CO2 [cytosol] => CO2 [periplasm]

15. L-arginine transport via ABC system (periplasm), EC 3.6.3.21
   ATP [cytosol] + H2O [cytosol] + L-Arginine [periplasm] => ADP [cytosol] + H+ [cytosol] + Phosphate [cytosol] + L-Arginine [cytosol]

16. co transport via diffusion (periplasm to cytosol)
   Carbon monoxide [periplasm] <=> Carbon monoxide [cytosol]

17. L-lysine transport via ABC system (periplasm), EC 3.6.3.21
   ATP [cytosol] + H2O [cytosol] + L-Lysine [periplasm] => ADP [cytosol] + H+ [cytosol] + Phosphate [cytosol] + L-Lysine [cytosol]

18. calcium transport via ABC system (periplasm), EC 3.6.3, 3.6.3.8
   ATP [cytosol] + H2O [cytosol] + Calcium [periplasm] => ADP [cytosol] + H+ [cytosol] + Phosphate [cytosol] + Calcium [cytosol]

19. Nitrate transport via ABC system (periplasm), EC 3.6.3.26
   ATP [cytosol] + H2O [cytosol] + Nitrate [periplasm] => ADP [cytosol] + H+ [cytosol] + Phosphate [cytosol] + Nitrate [cytosol]

20. spermidine transport via ABC system (periplasm), EC 3.6.3.31
   ATP [cytosol] + H2O [cytosol] + Spermidine [periplasm] => ADP [cytosol] + H+ [cytosol] + Phosphate [cytosol] + Spermidine [cytosol]

21. H2O transport via diffusion (periplasm)
   H2O [periplasm] <=> H2O [cytosol]

22. L-glutamine transport via ABC system (periplasm), EC 3.6.3.21
   ATP [cytosol] + H2O [cytosol] + L-Glutamine [periplasm] => ADP [cytosol] + H+ [cytosol] + Phosphate [cytosol] + L-Glutamine [cytosol]

23. Cyanate transport via proton symport (periplasm)
   H+ [periplasm] + Cyanate [periplasm] => H+ [cytosol] + Cyanate [cytosol]